Lactobacillus gasseri JV-V03 (Tjmoutinho/Lactobacillus): Galactose metabolism
Organism: Lactobacillus gasseri
16 reactions and 16 genes.
The model file names no subsystems; reactions are grouped by the subsystem or pathway that their identifiers have in BiGG, VMH, KEGG or MetaCyc, so a group may be only a fragment of its pathway.

reaction | equation | compartment | EC | gene rule | PMID
D-Galactonate hydro-lyase | D-Galactonate → H2O + 2-Dehydro-3-deoxy-D-galactonate | cytosol | 4.2.1.6 | 525326_._3_._peg_._598 or 525326_._3_._peg_._598 | -
a-galactosidase (stachyose) | H2O + Stachyose → Galactose + Melitose | cytosol | 3.2.1.22 | 525326_._3_._peg_._1351 | -
melibiose galactohydrolase | H2O + Melibiose ⇌ D-Glucose + Galactose | cytosol | 3.2.1.22 | 525326_._3_._peg_._1351 | -
ATP:D-galactose 1-phosphotransferase | ATP + Galactose ⇌ ADP + H+ + D-Galactose 1-phosphate | cytosol | 2.7.1.6 | 525326_._3_._peg_._249 | -
UTP:alpha-D-galactose-1-phosphate uridylyltransferase | UTP + D-Galactose 1-phosphate ⇌ PPi + UDP-galactose | cytosol | 2.7.7.10 | 525326_._3_._peg_._1776 or 525326_._3_._peg_._250 | -
UDP-D-galactopyranose furanomutase | UDP-galactose ⇌ UDP-D-galacto-1,4-furanose | cytosol | 5.4.99.9 | 525326_._3_._peg_._479 | -
Raffinose galactohydrolase | H2O + Melitose → Sucrose + Galactose | cytosol | 3.2.1.22 | 525326_._3_._peg_._1351 | -
sucrose glucohydrolase | H2O + Sucrose → D-Glucose + D-Fructose | cytosol | 3.2.1.10, 3.2.1.20, 3.2.1.48 | 525326_._3_._peg_._1388 | -
Lactose 6-phosphate 6-phosphogalactohydrolase | H2O + Lactose-6-phosphate → beta-D-Glucose + 6-Phospho-D-galactose | cytosol | 3.2.1.85 | 525326_._3_._peg_._1128 | -
D-Galactose 6-phosphate ketol-isomerase | 6-Phospho-D-galactose ⇌ D-Tagatose 6-phosphate | cytosol | 5.3.1.26 | 525326_._3_._peg_._1138 or 525326_._3_._peg_._1137 | -
UTP:D-Tagatose 6-phosphate 1-phosphotransferase | UTP + D-Tagatose 6-phosphate ⇌ UDP + H+ + D-Tagatose 1,6-biphosphate | cytosol | 2.7.1.11 | 525326_._3_._peg_._1643 or 525326_._3_._peg_._1644 | -
CTP:D-Tagatose 6-phosphate 1-phosphotransferase | CTP + D-Tagatose 6-phosphate ⇌ H+ + CDP + D-Tagatose 1,6-biphosphate | cytosol | 2.7.1.11 | 525326_._3_._peg_._1643 or 525326_._3_._peg_._1644 | -
ATP:D-tagatose-6-phosphate 1-phosphotransferase | ATP + D-Tagatose 6-phosphate ⇌ ADP + H+ + D-Tagatose 1,6-biphosphate | cytosol | 2.7.1.11, 2.7.1.144, 2.7.1.56 | (525326_._3_._peg_._1457 and 525326_._3_._peg_._1820) or 525326_._3_._peg_._521 or (525326_._3_._peg_._1643 or 525326_._3_._peg_._1644) or 525326_._3_._peg_._249 | -
ITP:D-Tagatose 6-phosphate 1-phosphotransferase | ITP + D-Tagatose 6-phosphate ⇌ H+ + IDP + D-Tagatose 1,6-biphosphate | cytosol | 2.7.1.11 | 525326_._3_._peg_._1643 or 525326_._3_._peg_._1644 | -
D-tagatose 1,6-bisphosphate D-glyceraldehyde-3-phosphate-lyase (glycerone-phosphate-forming) | D-Tagatose 1,6-biphosphate ⇌ Glycerone-phosphate + Glyceraldehyde3-phosphate | cytosol | 4.1.2.40 | 525326_._3_._peg_._1460 | -
rxn03838 | H2O + Manninotriose → Galactose + Melibiose | cytosol | 3.2.1.22 | 525326_._3_._peg_._1351 | -